One subsystem of AGORA 1.03 Ralstonia sp. 5_7_47FAA, a genome-scale metabolic model of Ralstonia sp. 5_7_47FAA: 11 reactions and 23 genes.

- L-alanine <=> D-alanine in the cytosol. Alanine Racemase (EC 5.1.1.1), encoded by 658664.3.peg.3639.
- 2 D-alanine + ATP => ADP + D-Alanyl-D-alanine + H+ + phosphate in the cytosol. D-alanine--D-alanine ligase (EC 6.3.2.4), encoded by 658664.3.peg.4513.
- D-alanine + FAD + H2O => FADH2 + Ammonium + pyruvate in the cytosol. D-Amino acid dehydrogenase (EC 1.4.99.1), encoded by 658664.3.peg.1382 or 658664.3.peg.2490 or 658664.3.peg.3128 or 658664.3.peg.332 or 658664.3.peg.814.
- 2-methyl-3-oxopropanoate + L-alanine <=> (S)-3-aminoisobutyric acid + pyruvate in the cytosol. ala-L[c]:3-oxopropanoate aminotransferase, encoded by 658664.3.peg.852.
- N(omega)-(L-Arginino)succinate <=> L-argininium(1+) + Fumarate in the cytosol. Argininosuccinate Lyase (EC 4.3.2.1), encoded by 658664.3.peg.2736 or 658664.3.peg.3029.
- L-aspartate(1-) + ATP + L-citrulline <=> AMP + N(omega)-(L-Arginino)succinate + H+ + Diphosphate in the cytosol. argininosuccinate synthase, reversible, encoded by 658664.3.peg.2843.
- L-aspartate(1-) + ATP + L-glutamine + H2O => AMP + L-asparagine + L-glutamate(1-) + H+ + Diphosphate in the cytosol. Asparagine Synthase (Glutamine-Hydrolysing) (EC 6.3.5.4), no gene assigned.
- L-asparagine + H2O => L-aspartate(1-) + Ammonium in the cytosol. L-Asparagine Amidohydrolase / Cyanoamino Acid Metabolism / Nitrogen Metabolism Ec:3.5.1.1 Ec:3.5.1.38, encoded by 658664.3.peg.3703.
- L-aspartate(1-) + ATP + Ammonium => AMP + L-asparagine + H+ + Diphosphate in the cytosol. asparagine synthetase (EC 6.3.1.1, 6.3.5.4), no gene assigned.
- L-aspartate(1-) => Fumarate + Ammonium in the cytosol. L-aspartase (EC 4.3.1.1), encoded by 658664.3.peg.2704.
- 2-Oxoglutarate + L-aspartate(1-) <=> L-glutamate(1-) + Oxaloacetate in the cytosol. Aspartate Transaminase (EC 2.6.1.1), encoded by 658664.3.peg.127 or 658664.3.peg.1927 or 658664.3.peg.2113 or 658664.3.peg.2253 or 658664.3.peg.2546 or 658664.3.peg.3359 or 658664.3.peg.3683 or 658664.3.peg.4051 or 658664.3.peg.545 or 658664.3.peg.853.

Genes: 658664.3.peg.4513, 658664.3.peg.3639, 658664.3.peg.2736, 658664.3.peg.3029, 658664.3.peg.2843, 658664.3.peg.2704, 658664.3.peg.127, 658664.3.peg.1927, 658664.3.peg.2113, 658664.3.peg.2253, 658664.3.peg.2546, 658664.3.peg.3359, 658664.3.peg.3683, 658664.3.peg.4051, 658664.3.peg.545, 658664.3.peg.853, 658664.3.peg.1382, 658664.3.peg.2490, 658664.3.peg.3128, 658664.3.peg.332, 658664.3.peg.814, 658664.3.peg.852, 658664.3.peg.3703

Subsystem: Alanine and aspartate metabolism